Folate biosynthesis - Hymenobacter sp. DG25B
KEGG pathway hyd00790
Organism: Hymenobacter sp. DG25B (Prokaryotes > Bacteria > Bacteroidota > Hymenobacter)
Projected from a reference pathway through KEGG orthologs, so not all of it need apply to this organism.
Class: Metabolism > Metabolism of cofactors and vitamins

[Tetrahydrofolate biosynthesis, GTP => THF (module M00126, complete in this genome)]
1) GTP => Formamidopyrimidine nucleoside triphosphate. GTP + H2O <=> Formamidopyrimidine nucleoside triphosphate (R00428, EC 3.5.4.16). Catalysed by GTP cyclohydrolase IA: PK28_14385.
2) Formamidopyrimidine nucleoside triphosphate => 2,5-Diaminopyrimidine nucleoside triphosphate. Formamidopyrimidine nucleoside triphosphate + H2O <=> 2,5-Diaminopyrimidine nucleoside triphosphate + Formate (R05046, EC 3.5.4.16). Catalysed by GTP cyclohydrolase IA: PK28_14385.
3) 2,5-Diaminopyrimidine nucleoside triphosphate <=> 2,5-Diamino-6-(5'-triphosphoryl-3',4'-trihydroxy-2'-oxopentyl)-amino-4-oxopyrimidine (R05048, EC 3.5.4.16). Catalysed by GTP cyclohydrolase IA: PK28_14385.
4) 2,5-Diamino-6-(5'-triphosphoryl-3',4'-trihydroxy-2'-oxopentyl)-amino-4-oxopyrimidine => 7,8-Dihydroneopterin 3'-triphosphate. 7,8-Dihydroneopterin 3'-triphosphate + H2O <=> 2,5-Diamino-6-(5'-triphosphoryl-3',4'-trihydroxy-2'-oxopentyl)-amino-4-oxopyrimidine (R04639, EC 3.5.4.16). Catalysed by GTP cyclohydrolase IA: PK28_14385.
5) 7,8-Dihydroneopterin 3'-triphosphate => Dihydroneopterin phosphate. Reaction R04638. No gene is listed for this step.
6) Dihydroneopterin phosphate => 7,8-Dihydroneopterin. Reaction R04621. No gene is listed for this step.
* Alternative to steps 5-6: 7,8-Dihydroneopterin 3'-triphosphate => 7,8-Dihydroneopterin. 7,8-Dihydroneopterin 3'-triphosphate + 3 H2O <=> 7,8-Dihydroneopterin + 3 Orthophosphate (R04620, EC 3.1.3.1). Catalysed by alkaline phosphatase D: PK28_13365.
7) 7,8-Dihydroneopterin => 6-(Hydroxymethyl)-7,8-dihydropterin. 7,8-Dihydroneopterin <=> Glycolaldehyde + 6-(Hydroxymethyl)-7,8-dihydropterin (R03504, EC 4.1.2.25). Catalysed by 7,8-dihydroneopterin aldolase/epimerase/oxygenase: PK28_14255.
8) 6-(Hydroxymethyl)-7,8-dihydropterin => 6-Hydroxymethyl-7,8-dihydropterin diphosphate. ATP + 6-(Hydroxymethyl)-7,8-dihydropterin <=> AMP + 6-Hydroxymethyl-7,8-dihydropterin diphosphate (R03503, EC 2.7.6.3). Catalysed by 2-amino-4-hydroxy-6-hydroxymethyldihydropteridine diphosphokinase: PK28_07005.
9) From the product of step 7: 6-(Hydroxymethyl)-7,8-dihydropterin => Dihydropteroate. 6-(Hydroxymethyl)-7,8-dihydropterin + 4-Aminobenzoate <=> Dihydropteroate + H2O (R03066, EC 2.5.1.15). Catalysed by dihydropteroate synthase: PK28_00550.
10) From the product of step 8: 6-Hydroxymethyl-7,8-dihydropterin diphosphate => Dihydropteroate. 6-Hydroxymethyl-7,8-dihydropterin diphosphate + 4-Aminobenzoate <=> Diphosphate + Dihydropteroate (R03067, EC 2.5.1.15). Catalysed by dihydropteroate synthase: PK28_00550.
11) Dihydropteroate => Dihydrofolate. ATP + Dihydropteroate + L-Glutamate <=> ADP + Orthophosphate + Dihydrofolate (R02237, EC 6.3.2.12, 6.3.2.17). Catalysed by dihydrofolate synthase / folylpolyglutamate synthase: PK28_10055.
12) Dihydrofolate <=> Tetrahydrofolate. Tetrahydrofolate + NAD+ <=> Dihydrofolate + NADH + H+ (R00936, EC 1.5.1.3). Catalysed by dihydrofolate reductase: PK28_12025. Alternatively: Tetrahydrofolate + NADP+ <=> Dihydrofolate + NADPH + H+ (R00939, EC 1.5.1.3). Catalysed by dihydrofolate reductase: PK28_12025.

[PreQ1 biosynthesis, GTP => 7-Aminomethyl-7-deazaguanine (module M00988, partly present)]
1) GTP => Formamidopyrimidine nucleoside triphosphate. Reaction R00428 (PK28_14385), as in step 1 of module M00126.
2) Formamidopyrimidine nucleoside triphosphate => 2,5-Diaminopyrimidine nucleoside triphosphate. Reaction R05046 (PK28_14385), as in step 2 of module M00126.
3) 2,5-Diaminopyrimidine nucleoside triphosphate => 2,5-Diamino-6-(5'-triphosphoryl-3',4'-trihydroxy-2'-oxopentyl)-amino-4-oxopyrimidine. Reaction R05048 (PK28_14385), as in step 3 of module M00126.
4) 2,5-Diamino-6-(5'-triphosphoryl-3',4'-trihydroxy-2'-oxopentyl)-amino-4-oxopyrimidine => 7,8-Dihydroneopterin 3'-triphosphate. Reaction R04639 (PK28_14385), as in step 4 of module M00126.
5) 7,8-Dihydroneopterin 3'-triphosphate => 6-Carboxy-5,6,7,8-tetrahydropterin. 7,8-Dihydroneopterin 3'-triphosphate + H2O <=> 6-Carboxy-5,6,7,8-tetrahydropterin + Acetaldehyde + Triphosphate (R09959, EC 4.1.2.50). Catalysed by 6-pyruvoyltetrahydropterin/6-carboxytetrahydropterin synthase: PK28_13280, PK28_14380.
6) 6-Carboxy-5,6,7,8-tetrahydropterin => 7-Carboxy-7-carbaguanine. 6-Carboxy-5,6,7,8-tetrahydropterin <=> 7-Carboxy-7-carbaguanine + Ammonia (R10002, EC 4.3.99.3). Catalysed by 7-carboxy-7-deazaguanine synthase: PK28_09690.
7) 7-Carboxy-7-carbaguanine => 7-Cyano-7-carbaguanine. Reaction R09978. No gene is listed for this step.
8) 7-Cyano-7-carbaguanine => 7-Aminomethyl-7-carbaguanine. Reaction R07605. No gene is listed for this step.

[Molybdenum cofactor biosynthesis, GTP => molybdenum cofactor (module M00880, partly present)]
1) GTP => (8S)-3',8-Cyclo-7,8-dihydroguanosine 5'-triphosphate. GTP + S-Adenosyl-L-methionine + Reduced acceptor <=> (8S)-3',8-Cyclo-7,8-dihydroguanosine 5'-triphosphate + 5'-Deoxyadenosine + L-Methionine + Acceptor (R09394, EC 4.1.99.22). Catalysed by GTP 3',8-cyclase: PK28_00960.
2) (8S)-3',8-Cyclo-7,8-dihydroguanosine 5'-triphosphate => Precursor Z. (8S)-3',8-Cyclo-7,8-dihydroguanosine 5'-triphosphate + H2O <=> Precursor Z + Diphosphate (R11372, EC 4.6.1.17). Catalysed by cyclic pyranopterin monophosphate synthase: PK28_00980.
3) Precursor Z => Molybdopterin. Precursor Z + 2 Thiocarboxy-[sulfur-carrier protein] <=> Molybdopterin + 2 Sulfur-carrier protein (R09395, EC 2.8.1.12). Catalysed by molybdopterin synthase catalytic subunit: PK28_00970.
4) Molybdopterin => Adenylated molybdopterin. Reaction R09726. No gene is listed for this step.
5) Adenylated molybdopterin => Molybdoenzyme molybdenum cofactor. Adenylated molybdopterin + Molybdate <=> Molybdoenzyme molybdenum cofactor + AMP + H2O (R09735, EC 2.10.1.1). Catalysed by molybdopterin molybdotransferase: PK28_00985.

[Further reactions]
* GTP => 2,5-Diamino-6-(5-phospho-D-ribosylamino)pyrimidin-4(3H)-one. GTP + 4 H2O <=> Formate + 2,5-Diamino-6-(5-phospho-D-ribosylamino)pyrimidin-4(3H)-one + 2 Orthophosphate (R00425, EC 3.5.4.25). Catalysed by 3,4-dihydroxy 2-butanone 4-phosphate synthase / GTP cyclohydrolase II: PK28_09385.
* 7,8-Dihydroneopterin 3'-triphosphate => 6-Pyruvoyltetrahydropterin. 7,8-Dihydroneopterin 3'-triphosphate <=> 6-Pyruvoyltetrahydropterin + Triphosphate (R04286, EC 4.2.3.12). Catalysed by 6-pyruvoyltetrahydropterin/6-carboxytetrahydropterin synthase: PK28_13280, PK28_14380.
* 7,8-Dihydroneopterin => 7,8-Dihydroxanthopterin. 7,8-Dihydroneopterin + Oxygen <=> 7,8-Dihydroxanthopterin + Formate + Glycolaldehyde (R11037, EC 1.13.11.81). Catalysed by 7,8-dihydroneopterin aldolase/epimerase/oxygenase: PK28_14255.
* 7,8-Dihydroneopterin <=> 7,8-Dihydromonapterin (R11073, EC 5.1.99.8). Catalysed by 7,8-dihydroneopterin aldolase/epimerase/oxygenase: PK28_14255.
* Dihydrofolate <=> Folate. Dihydrofolate + NAD+ <=> Folate + NADH + H+ (R02235, EC 1.5.1.3). Catalysed by dihydrofolate reductase: PK28_12025.
* Folate => Tetrahydrofolate. Tetrahydrofolate + 2 NAD+ <=> Folate + 2 NADH + 2 H+ (R00937, EC 1.5.1.3). Catalysed by dihydrofolate reductase: PK28_12025.
* Tetrahydrofolate <=> THF-L-glutamate. ATP + Tetrahydrofolate + L-Glutamate <=> ADP + Orthophosphate + THF-L-glutamate (R00942, EC 6.3.2.17). Catalysed by dihydrofolate synthase / folylpolyglutamate synthase: PK28_10055.
* Folate => Tetrahydrofolate. Tetrahydrofolate + 2 NADP+ <=> Folate + 2 NADPH + 2 H+ (R00940, EC 1.5.1.3). Catalysed by dihydrofolate reductase: PK28_12025.
* Dihydrofolate <=> Folate. Dihydrofolate + NADP+ <=> Folate + NADPH + H+ (R02236, EC 1.5.1.3). Catalysed by dihydrofolate reductase: PK28_12025.
* Tetrahydrobiopterin => 4a-Hydroxytetrahydrobiopterin. L-Phenylalanine + Tetrahydrobiopterin + Oxygen <=> L-Tyrosine + 4a-Hydroxytetrahydrobiopterin (R07211, EC 1.14.16.1). Catalysed by phenylalanine-4-hydroxylase: PK28_08145, PK28_08150.
* 4a-Hydroxytetrahydrobiopterin => Dihydrobiopterin. 4a-Hydroxytetrahydrobiopterin <=> Dihydrobiopterin + H2O (R04734, EC 4.2.1.96). Catalysed by 4a-hydroxytetrahydrobiopterin dehydratase: PK28_01620.
* 7,8-Dihydrobiopterin => Tetrahydrobiopterin. Tetrahydrobiopterin + NADP+ <=> 7,8-Dihydrobiopterin + NADPH + H+ (R11765, EC 1.5.1.3). Catalysed by dihydrofolate reductase: PK28_12025.
* Molybdoenzyme molybdenum cofactor => Guanylyl molybdenum cofactor. Molybdoenzyme molybdenum cofactor + GTP <=> Guanylyl molybdenum cofactor + Diphosphate (R11581, EC 2.7.7.77). Catalysed by molybdenum cofactor guanylyltransferase: PK28_00975.
* Molybdoenzyme molybdenum cofactor => Cytidylyl molybdenum cofactor. Molybdoenzyme molybdenum cofactor + CTP <=> Cytidylyl molybdenum cofactor + Diphosphate (R11582, EC 2.7.7.76). Catalysed by molybdenum cofactor cytidylyltransferase: PK28_07940.
* Chorismate => 4-Amino-4-deoxychorismate. Chorismate + L-Glutamine <=> 4-Amino-4-deoxychorismate + L-Glutamate (R01716, EC 2.6.1.85). Catalysed by para-aminobenzoate synthetase component I: PK28_10785.
* THF-polyglutamate <=> THF-polyglutamate. ATP + THF-polyglutamate(n) + L-Glutamate <=> ADP + Orthophosphate + THF-polyglutamate(n+1) (R04241, EC 6.3.2.17). Catalysed by dihydrofolate synthase / folylpolyglutamate synthase: PK28_10055.

[Modules complete in this genome]
* Tetrahydrofolate biosynthesis, GTP => THF (M00126)
